metaCycRxns (SysBioChalmers/RAVEN): ginsenosides biosynthesis
Organism: an organism or community that the file does not name
17 reactions.

reaction | equation | compartment | EC | gene rule | PMID
rxn04330 | Squalene 2,3-oxide -> beta-Amyrin | several | 5.4.99.39 | - | -
RXN-13509 | beta-Amyrin + 3 O2 + 3 Red-NADPH-Hemoprotein-Reductases -> Caryophyllin + 3 Flavin + H+ + 4 H2O | several | 1.14.14.126 | - | 22039103
RXN-19701 | UDP-glucose + Caryophyllin -> oleanolate 3-O-beta-D-glucoside + H+ + UDP | several | - | - | -
RXN-14976 | oleanolate 3-O-beta-D-glucoside -> Ginsenoside Ro | several | - | - | 22039120
(3S)-2,3-epoxy-2,3-dihydrosqualene hydro-lyase (dammarenediol-II forming) | Squalene 2,3-oxide + H2O -> (20S)-Dammar-24-ene-3beta,20-diol | several | 4.2.1.125 | - | 16962103, 17078293
RXN-14975 | (20S)-Dammar-24-ene-3beta,20-diol + O2 + Red-NADPH-Hemoprotein-Reductases -> (20S)-protopanaxadiol + Flavin + H2O | several | 1.14.14.120 | - | -
RXN-19698 | UDP-glucose + (20S)-protopanaxadiol -> (20S)-ginsenoside Rh2 + H+ + UDP | several | - | - | 11456082
RXN-19699 | (20S)-ginsenoside Rh2 + UDP-glucose -> (20S)-ginsenoside Rg3 + H+ + UDP | several | - | - | 11456082
RXN-19697 | UDP-glucose + (20S)-protopanaxadiol -> (3beta,12beta)-3,12-dihydroxydammar-24-en-20-yl beta-D-glucopyranoside + H+ + UDP | several | - | - | -
RXN-19696 | UDP-glucose + (3beta,12beta)-3,12-dihydroxydammar-24-en-20-yl beta-D-glucopyranoside -> (3beta,12beta)-20-(beta-D-glucopyranosyloxy)-12-hydroxydammar-24-en-3-yl beta-D-glucopyranoside + H+ + UDP | several | - | - | -
RXN-19695 | (3beta,12beta)-20-(beta-D-glucopyranosyloxy)-12-hydroxydammar-24-en-3-yl beta-D-glucopyranoside + UDP-glucose -> (20S)-ginsenoside Rd + H+ + UDP | several | - | - | -
RXN-8887 | UDP-glucose + (20S)-ginsenoside Rd -> (20S)-ginsenoside Rb1 + H+ + UDP | several | 2.4.1.314 | - | -
RXN-14978 | (20S)-protopanaxadiol + O2 + Red-NADPH-Hemoprotein-Reductases -> (3beta,6alpha,12beta)-dammar-24-ene-3,6,12,20-tetrol + Flavin + H2O | several | 1.14.14.121 | - | -
RXN-19705 | UDP-glucose + (3beta,6alpha,12beta)-dammar-24-ene-3,6,12,20-tetrol -> (20S)-ginsenoside Rh1 + H+ + UDP | several | - | - | -
RXN-19706 | (20S)-ginsenoside Rh1 + dTDP-rhamnose -> ginsenoside Rg2 + H+ + dTDP | several | - | - | -
RXN-14979 | UDP-glucose + (3beta,6alpha,12beta)-dammar-24-ene-3,6,12,20-tetrol -> (3beta,6alpha,12beta)-trihydroxydammar-24-en-20-yl beta-D-glucopyranoside + H+ + UDP | several | - | - | -
RXN-19700 | UDP-glucose + (3beta,6alpha,12beta)-trihydroxydammar-24-en-20-yl beta-D-glucopyranoside -> Sanchinoside C1 + H+ + UDP | several | - | - | -